883158.3 (emmamglass/ProbioticsAndWomensHealth): Galactose metabolism
Organism: Prevotella micans F0438
19 reactions and 13 genes.
The model file names no subsystems; reactions are grouped by the subsystem or pathway that their identifiers have in BiGG, VMH, KEGG or MetaCyc, so a group may be only a fragment of its pathway.
Identifiers like pru:PRU_2769 are KEGG genes, often of other species, which seem to stand in for this genome's matching genes.

1. Lactose galactohydrolase, EC 3.2.1.108
   beta-Lactose + H2O ⇌ beta D-Galactose + ALPHA-D-GLUCOSE  (cytosol)
   Genes: pru:PRU_2769 or bsa:Bacsa_0882 or lrs:PX52LOC_03356 or alus:STSP2_02529 or fgg:FSB75_17425

2. Sucrose Alpha-Glucohydrolase, EC 3.2.1.10, 3.2.1.20, 3.2.1.26
   H2O + Sucrose ⇌ D-Fructose + ALPHA-D-GLUCOSE  (cytosol)
   Genes: kpj:N559_3834 or gwc:GWCH70_0704

3. Stachyose Fructohydrolase, EC 3.2.1.26
   Stachyose + H2O ⇌ Manninotriose + D-Fructose  (cytosol)
   Genes: kpj:N559_3834

4. Raffinose Fructohydrolase, EC 3.2.1.26
   Melitose + H2O ⇌ Melibiose + D-Fructose  (cytosol)
   Genes: kpj:N559_3834

5. Melibiose Galactohydrolase, EC 3.2.1.22
   H2O + Melibiose ⇌ alpha-D-Galactose + ALPHA-D-GLUCOSE  (cytosol)
   Genes: pdt:Prede_2024

6. R06070, EC 3.2.1.-, 3.2.1.22
   H2O + Melitose ⇌ Sucrose + alpha-D-Galactose  (cytosol)
   Genes: pdt:Prede_2024

7. R03634, EC 3.2.1.22
   H2O + Stachyose ⇌ Melitose + alpha-D-Galactose  (cytosol)
   Genes: pdt:Prede_2024

8. Manninotriose Galactohydrolase, EC 3.2.1.22
   H2O + Manninotriose ⇌ Galactose + Melibiose  (cytosol)
   Genes: pdt:Prede_2024

9. ATP:D-galactose 1-phosphotransferase, EC 2.7.1.6
   ATP + Galactose ⇌ D-Galactose 1-phosphate + ADP + H+  (cytosol)
   Genes: pdn:HMPREF9137_1886

10. Galactosylglycerol Galactohydrolase, EC 3.2.1.22
   Galactosylglycerol + H2O ⇌ Glycerol + Galactose  (cytosol)
   Genes: pdt:Prede_2024

11. Melibiitol Galactohydrolase, EC 3.2.1.22
   Melibiitol + H2O ⇌ Sorbitol + Galactose  (cytosol)
   Genes: pdt:Prede_2024

12. Epimelibiose Galactohydrolase, EC 3.2.1.22
   Epimelibiose + H2O ⇌ D-Mannose + Galactose  (cytosol)
   Genes: pdt:Prede_2024

13. 3-O-Alpha-D-Galactosyl-1D-Myo-Inositol Galactohydrolase, EC 3.2.1.22
   Galactinol + H2O ⇌ L-Inositol + Galactose  (cytosol)
   Genes: pdt:Prede_2024

14. CTP:D-Tagatose 6-phosphate 1-phosphotransferase, EC 2.7.1.11
   D-Tagatose 6-phosphate + CTP ⇌ D-Tagatose 1,6-biphosphate + H+ + CDP  (cytosol)
   Genes: pmz:HMPREF0659_A6485

15. ITP:D-Tagatose 6-phosphate 1-phosphotransferase, EC 2.7.1.11
   ITP + D-Tagatose 6-phosphate ⇌ H+ + IDP + D-Tagatose 1,6-biphosphate  (cytosol)
   Genes: pmz:HMPREF0659_A6485

16. UTP:D-Tagatose 6-phosphate 1-phosphotransferase, EC 2.7.1.11
   UTP + D-Tagatose 6-phosphate ⇌ UDP + H+ + D-Tagatose 1,6-biphosphate  (cytosol)
   Genes: pmz:HMPREF0659_A6485

17. ATP:D-tagatose-6-phosphate 1-phosphotransferase, EC 2.7.1.11, 2.7.1.144, 2.7.1.56
   ATP + D-Tagatose 6-phosphate ⇌ ADP + H+ + D-Tagatose 1,6-biphosphate  (cytosol)
   Genes: pmz:HMPREF0659_A6485

18. 4-epimerase, EC 5.1.3.2
   UDP-glucose ⇌ UDP-galactose  (cytosol)
   Genes: pje:CRM71_10845 or bvs:BARVI_07710

19. UDP-D-galactopyranose furanomutase, EC 5.4.99.9
   UDP-galactose ⇌ UDP-D-galacto-1,4-furanose  (cytosol)
   Genes: pro:HMPREF0669_00253

Genes: pru:PRU_2769, bsa:Bacsa_0882, lrs:PX52LOC_03356, alus:STSP2_02529, fgg:FSB75_17425, pdn:HMPREF9137_1886, kpj:N559_3834, gwc:GWCH70_0704, pmz:HMPREF0659_A6485, pro:HMPREF0669_00253, pdt:Prede_2024, pje:CRM71_10845, bvs:BARVI_07710